# Cardiolipin Biosynthesis CL(20:5(5Z,8Z,11Z,14Z,17Z)/16:0/18:1(9Z)/22:6(4Z,7Z,10Z,13Z,16Z,19Z)) (SMP0682143)

Organism: Rattus norvegicus
Category: Metabolite Pathway / Metabolic

## Description
Cardiolipin (CL) is an important component of the inner mitochondrial membrane where it constitutes about 20% of the total lipid composition. It is essential for the optimal function of numerous enzymes that are involved in mitochondrial energy metabolism (Wikipedia). Cardiolipin biosynthesis occurs mainly in the mitochondria, but there also exists an alternative synthesis route for CDP-diacylglycerol that takes place in the endoplasmic reticulum. This second route may supplement this pathway. All membrane-localized enzymes are coloured dark green in the image. First, dihydroxyacetone phosphate (or glycerone phosphate) from glycolysis is used by the cytosolic enzyme glycerol-3-phosphate dehydrogenase [NAD(+)] to synthesize sn-glycerol 3-phosphate. Second, the mitochondrial outer membrane enzyme glycerol-3-phosphate acyltransferase esterifies an acyl-group to the sn-1 position of sn-glycerol 3-phosphate to form 1-acyl-sn-glycerol 3-phosphate (lysophosphatidic acid or LPA). Third, the enzyme 1-acyl-sn-glycerol-3-phosphate acyltransferase converts LPA into phosphatidic acid (PA or 1,2-diacyl-sn-glycerol 3-phosphate) by esterifying an acyl-group to the sn-2 position of the glycerol backbone. PA is then transferred to the inner mitochondrial membrane to continue cardiolipin synthesis. Fourth, magnesium-dependent phosphatidate cytidylyltransferase catalyzes the conversion of PA into CDP-diacylglycerol. Fifth, CDP-diacylglycerol--glycerol-3-phosphate 3-phosphatidyltransferase synthesizes phosphatidylglycerophosphate (PGP). Sixth, phosphatidylglycerophosphatase and protein-tyrosine phosphatase dephosphorylates PGP to form phosphatidylglycerol (PG). Last, cardiolipin synthase catalyzes the synthesis of cardiolipin by transferring a phosphatidyl group from a second CDP-diacylglycerol to PG. It requires a divalent metal cation cofactor.

## References
PMID 15057822, PMID 22673903, PMID 15489334, PMID 15632090